One subsystem of MGYG000308428.gff (ParkinsonLab/ChickenGIT_modeling), a genome-scale metabolic model of an organism or community that the file does not name: 24 reactions and 3 genes.

1. D-glucose-6-phosphate aldose-ketose-isomerase, EC 5.3.1.9
   D-glucose-6-phosphate <-> D-fructose-6-phosphate  (cytosol)
   Genes: MGYG000308428_33_35953_34652

2. ATP:D-fructose-6-phosphate 1-phosphotransferase, EC 2.7.1.11
   ATP + D-fructose-6-phosphate -> H+ + ADP + D-fructose-1,6-bisphosphate  (cytosol)
   Genes: MGYG000308428_28_14443_15420

3. D-fructose-1,6-bisphosphate D-glyceraldehyde-3-phosphate-lyase (glycerone-phosphate-forming), EC 4.1.2.13, 4.1.2.7
   D-fructose-1,6-bisphosphate <-> Glyceraldehyde3-phosphate + Glycerone-phosphate  (cytosol)
   Genes: MGYG000308428_1_5312_4371

4. Sedoheptulose 1,7-bisphosphate D-glyceraldehyde-3-phosphate-lyase, EC 4.1.2.13, 4.1.2.7
   Sedoheptulose 1,7-bisphosphate <-> Glycerone-phosphate + D-Erythrose4-phosphate  (cytosol)
   Genes: MGYG000308428_1_5312_4371

5. D-Fructose 1-phosphate D-glyceraldehyde-3-phosphate-lyase, EC 4.1.2.13, 4.1.2.7
   D-fructose-1-phosphate <-> Glycerone-phosphate + D-Glyceraldehyde  (cytosol)
   Genes: MGYG000308428_1_5312_4371

6. beta-D-fructose-1,6-bisphosphate D-glyceraldehyde-3-phosphate-lyase (glycerone-phosphate-forming), EC 4.1.2.13, 4.1.2.7
   1,6-di-O-phosphonato-beta-D-fructofuranose <-> Glyceraldehyde3-phosphate + Glycerone-phosphate  (cytosol)
   Genes: MGYG000308428_1_5312_4371

7. CTP:D-fructose-6-phosphate 1-phosphotransferase, EC 2.7.1.11
   CTP + D-fructose-6-phosphate -> H+ + CDP + D-fructose-1,6-bisphosphate  (cytosol)
   Genes: MGYG000308428_28_14443_15420

8. UTP:D-fructose-6-phosphate 1-phosphotransferase, EC 2.7.1.11
   UTP + D-fructose-6-phosphate -> H+ + UDP + D-fructose-1,6-bisphosphate  (cytosol)
   Genes: MGYG000308428_28_14443_15420

9. ITP:D-fructose-6-phosphate 1-phosphotransferase, EC 2.7.1.11
   ITP + D-fructose-6-phosphate -> H+ + IDP + D-fructose-1,6-bisphosphate  (cytosol)
   Genes: MGYG000308428_28_14443_15420

10. beta-D-Glucose 6-phosphate ketol-isomerase, EC 5.3.1.9
   beta-D-Glucose 6-phosphate <-> D-fructose-6-phosphate  (cytosol)
   Genes: MGYG000308428_33_35953_34652

11. ATP:Sedoheptulose 7-phosphate 1-phosphotransferase, EC 2.7.1.11
   ATP + Sedoheptulose7-phosphate -> H+ + ADP + Sedoheptulose 1,7-bisphosphate  (cytosol)
   Genes: MGYG000308428_28_14443_15420

12. CTP:Sedoheptulose 7-phosphate 1-phosphotransferase, EC 2.7.1.11
   CTP + Sedoheptulose7-phosphate -> H+ + CDP + Sedoheptulose 1,7-bisphosphate  (cytosol)
   Genes: MGYG000308428_28_14443_15420

13. UTP:Sedoheptulose 7-phosphate 1-phosphotransferase, EC 2.7.1.11
   UTP + Sedoheptulose7-phosphate -> H+ + UDP + Sedoheptulose 1,7-bisphosphate  (cytosol)
   Genes: MGYG000308428_28_14443_15420

14. ITP:Sedoheptulose 7-phosphate 1-phosphotransferase, EC 2.7.1.11
   ITP + Sedoheptulose7-phosphate -> H+ + IDP + Sedoheptulose 1,7-bisphosphate  (cytosol)
   Genes: MGYG000308428_28_14443_15420

15. alpha-D-Glucose 6-phosphate ketol-isomerase, EC 5.3.1.9
   D-glucose-6-phosphate <-> beta-D-Glucose 6-phosphate  (cytosol)
   Genes: MGYG000308428_33_35953_34652

16. ATP:D-tagatose-6-phosphate 1-phosphotransferase, EC 2.7.1.11
   ATP + D-Tagatose 6-phosphate -> H+ + ADP + D-Tagatose 1,6-biphosphate  (cytosol)
   Genes: MGYG000308428_28_14443_15420

17. CTP:D-Tagatose 6-phosphate 1-phosphotransferase, EC 2.7.1.11
   CTP + D-Tagatose 6-phosphate -> H+ + CDP + D-Tagatose 1,6-biphosphate  (cytosol)
   Genes: MGYG000308428_28_14443_15420

18. UTP:D-Tagatose 6-phosphate 1-phosphotransferase, EC 2.7.1.11
   UTP + D-Tagatose 6-phosphate -> H+ + UDP + D-Tagatose 1,6-biphosphate  (cytosol)
   Genes: MGYG000308428_28_14443_15420

19. ITP:D-Tagatose 6-phosphate 1-phosphotransferase, EC 2.7.1.11
   ITP + D-Tagatose 6-phosphate -> H+ + IDP + D-Tagatose 1,6-biphosphate  (cytosol)
   Genes: MGYG000308428_28_14443_15420

20. alpha-D-Glucose 6-phosphate ketol-isomerase, EC 5.3.1.9
   6-O-phosphonato-alpha-D-glucopyranose <-> 6-O-phosphonato-beta-D-fructofuranose  (cytosol)
   Genes: MGYG000308428_33_35953_34652

21. CTP:D-fructose-6-phosphate 1-phosphotransferase, EC 2.7.1.11
   CTP + 6-O-phosphonato-beta-D-fructofuranose -> H+ + CDP + 1,6-di-O-phosphonato-beta-D-fructofuranose  (cytosol)
   Genes: MGYG000308428_28_14443_15420

22. UTP:D-fructose-6-phosphate 1-phosphotransferase, EC 2.7.1.11
   UTP + 6-O-phosphonato-beta-D-fructofuranose -> H+ + UDP + 1,6-di-O-phosphonato-beta-D-fructofuranose  (cytosol)
   Genes: MGYG000308428_28_14443_15420

23. ITP:D-fructose-6-phosphate 1-phosphotransferase, EC 2.7.1.11
   ITP + 6-O-phosphonato-beta-D-fructofuranose -> H+ + IDP + 1,6-di-O-phosphonato-beta-D-fructofuranose  (cytosol)
   Genes: MGYG000308428_28_14443_15420

24. ATP:D-fructose-6-phosphate 1-phosphotransferase, EC 2.7.1.11
   ATP + 6-O-phosphonato-beta-D-fructofuranose -> H+ + ADP + 1,6-di-O-phosphonato-beta-D-fructofuranose  (cytosol)
   Genes: MGYG000308428_28_14443_15420

Subsystem: 1,3-propanediol biosynthesis (engineered)